One subsystem of AGORA2 Enterococcus faecalis B2593, a genome-scale metabolic model of Enterococcus faecalis B2593, version 2.01: 180 reactions and 126 genes.

reaction | equation | compartment | EC | gene rule | PMID
Demand for ATP, Cytosolic | ATP + H2O => ADP + H+ + phosphate | cytosol | - | - | -
DNA replication | => DNA replication | cytosol | - | SA5_RS09470 and SA5_RS06100 and SA5_RS18850 and SA5_RS18940 and SA5_RS06080 and SA5_RS14000 and SA5_RS13845 and SA5_RS09475 and SA5_RS17555 and SA5_RS13475 and (SA5_RS12215 or SA5_RS10210 or SA5_RS16295) and SA5_RS13535 and (SA5_RS21375 or SA5_RS06115 or SA5_RS08375 or SA5_RS20675 or SA5_RS20235 or SA5_RS20150 or SA5_RS20755) and SA5_RS06085 and SA5_RS11000 and SA5_RS04950 and unknown gene and SA5_RS13480 and unknown gene and SA5_RS13395 and SA5_RS13840 and SA5_RS05085 and SA5_RS06105 | -
Protein biosynthesis | => Protein biosynthesis | cytosol | - | SA5_RS06870 and SA5_RS15505 and (SA5_RS18475 or SA5_RS16775) and SA5_RS10635 and (SA5_RS11020 or SA5_RS08820 or SA5_RS08605) and SA5_RS17675 and SA5_RS06855 and SA5_RS11700 and SA5_RS07120 and SA5_RS09495 and SA5_RS06285 and SA5_RS04820 and SA5_RS10365 and SA5_RS12715 and SA5_RS19315 and SA5_RS09490 and SA5_RS06875 and (SA5_RS18710 or SA5_RS08830 or SA5_RS05430 or SA5_RS19305) and SA5_RS06120 and SA5_RS05075 and SA5_RS06860 and SA5_RS05555 and SA5_RS06905 and SA5_RS06790 and SA5_RS06110 and SA5_RS06895 and SA5_RS06945 and SA5_RS11425 and SA5_RS07095 and SA5_RS09485 and SA5_RS10440 and SA5_RS11430 and SA5_RS17210 and SA5_RS06880 and SA5_RS18640 and SA5_RS06885 and SA5_RS10625 and SA5_RS17540 and unknown gene and SA5_RS09840 and SA5_RS06850 and SA5_RS17335 and SA5_RS06820 and SA5_RS15510 and SA5_RS06130 and SA5_RS17370 and SA5_RS19665 and SA5_RS06845 and SA5_RS10795 and SA5_RS06825 and SA5_RS06915 and SA5_RS17365 and SA5_RS18645 and SA5_RS04795 and SA5_RS14220 and SA5_RS17410 and SA5_RS06795 and SA5_RS06910 and SA5_RS06275 and SA5_RS06830 and (SA5_RS09035 or SA5_RS14430) and SA5_RS06840 and SA5_RS05040 and SA5_RS06960 and SA5_RS06075 and SA5_RS06865 and SA5_RS06950 and SA5_RS05550 and SA5_RS18650 and SA5_RS10370 and SA5_RS06900 and (SA5_RS06890 or SA5_RS05425 or SA5_RS08815) and (SA5_RS05860 or SA5_RS06530) and SA5_RS15170 and SA5_RS06835 and SA5_RS06940 and SA5_RS06920 | -
RNA transcription | => RNA transcription | cytosol | - | SA5_RS11805 and SA5_RS05585 and SA5_RS05580 and SA5_RS06955 and SA5_RS13570 and SA5_RS13400 and SA5_RS04955 and unknown gene and SA5_RS12165 and SA5_RS15175 and SA5_RS06070 and SA5_RS11810 and unknown gene | -
Boundary reactions, cytosol, leaves the system: 2-(Hydroxymethyl)phenol; 4-Hydroxy-benzyl alcohol; 5-deoxyribose; 5-Methylthio-D-ribose; glycolaldehyde; Hydroquinone; Sodium; teichuronic acid (GlcA + GalNac, 45 repeating unit).
Boundary reactions, cytosol, both ways: 4,5-dihydroxy-2,3-pentanedione; Produced biomass; Peptidoglycan polymer (n-1 subunits).
Boundary reactions, extracellular space, both ways: 1,5-Diaminopentane; 2-Oxobutanoate; L-dopa; 4-Aminobenzoate; 4-Amino-5-hydroxymethyl-2-methylpyrimidine; 5-Fluorouracil; 5-Methyltetrahydrofolate; 7-Aminoclonazepam; Acetate; Acetaldehyde; N-acetyl-D-glucosamine; (R)-Acetoin; Adenine; Adenosine; Adenosylcobalamin; L-alanine; L-alanyl-L-aspartate; L-alanyl-L-glutamine; L-alanyl-L-glutamate; L-alanylglycine; L-alanyl-L-histidine; L-alanyl-L-leucine; L-alanyl-L-threonine; Allantoin; 7-Amino Nitrozepam; L-arabinose; Arbutin; L-arginine; Arsenobetaine; L-asparagine; L-aspartate; Biotin; calcium(2+); Cob(I)alamin; Cob(II)alamin; Cadmium; cellobiose; L-cysteinylglycine; Chloramphenicol; Choline; Choline sulfate; Citrate; Chloride; Carbon dioxide; Co2+; L-Carnitine; cytosine; crotonobetaine; Cu2+; L-cysteine; Clonazepam; Gemcitabine; 2,2-Difluorodeoxyuridine; Dopamine; 2-deoxy-D-ribose; Ethanolamine; Ethanol; 5-Fluorocytosine; Fe2+; Fe3+; Ferrichrome; Folate; Formate; D-Fructose; D-Galactose; galactitol; D-Glucosamine; gamma-butyrobetaine; D-glucose; D-gluconate; L-glutamine; L-glutamate; Glycine; Glycyl-L-asparagine; Glycyl-L-aspartate; glycine betaine; Glycerol; Gly-Cys; Glycyl-L-glutamine; Glycyl-L-glutamate; Glycylleucine; Glycyl-L-methionine; Glycylphenylalanine; Glycylproline; Glycyl-L-tyrosine; Guanine; proton; Water; Hydrogen sulfide; Hg2+; L-histidine; Hypoxanthine; L-isoleucine; potassium; Kestose (2 fru, 1 glc inulin-type fructo-oligosaccharide); Kestopentaose (4 fru, 1 glc inulin-type fructo-oligosaccharide); Kestotetraose (3 fru, 1 glc inulin-type fructo-oligosaccharide); L-lactate; Lactulose; Lactose; L-leucine; L-lysine; L-malate; Maltose; Maltohexaose; maltotriose; D-Mannose; D-Methionine; L-methionine; L-methionyl-L-alanine; L-methionine-R-sulfoxide; L-Methionine Sulfoxide; magnesium; Mn2+; D-Mannitol; Menaquinone 7; Menaquinone 8; Sodium; Nicotinate; Nitrosochloramphenicol; Ammonium; NMN; Nitrite; Nitrate; Nitrazepam, Benzalin, Neozepam; O2; Ornithine; Lead; L-phenylalanine; Protoheme; hydrogenphosphate; (R)-Pantothenate; Diphosphate; L-proline; Putrescine; Pyridoxamine; Pyridoxal; Pyridoxine; Pyruvate; Ubiquinone-8; R406; R788 (Fostamatinib); D-ribose; Riboflavin; Salicin; D-glucitol; L-serine; sulfate; Spermidine; Succinate.
Boundary reactions, extracellular space, both ways: Sucrose; 5,6,7,8-Tetrahydrofolate; Thiamin; L-threonine; trimethylamine; Trimethylamine N-oxide; Trehalose; L-tryptophan; Tyramine; L-tyrosine; uracil; Urea; L-valine; Xanthine; Zinc.

Genes: SA5_RS09470, SA5_RS06100, SA5_RS18850, SA5_RS18940, SA5_RS06080, SA5_RS14000, SA5_RS13845, SA5_RS09475, SA5_RS17555, SA5_RS13475, SA5_RS12215, SA5_RS10210, SA5_RS16295, SA5_RS13535, SA5_RS21375, SA5_RS06115, SA5_RS08375, SA5_RS20675, SA5_RS20235, SA5_RS20150, SA5_RS20755, SA5_RS06085, SA5_RS11000, SA5_RS04950, SA5_RS13480, SA5_RS13395, SA5_RS13840, SA5_RS05085, SA5_RS06105, SA5_RS06870, SA5_RS15505, SA5_RS18475, SA5_RS16775, SA5_RS10635, SA5_RS11020, SA5_RS08820, SA5_RS08605, SA5_RS17675, SA5_RS06855, SA5_RS11700, SA5_RS07120, SA5_RS09495, SA5_RS06285, SA5_RS04820, SA5_RS10365, SA5_RS12715, SA5_RS19315, SA5_RS09490, SA5_RS06875, SA5_RS18710, SA5_RS08830, SA5_RS05430, SA5_RS19305, SA5_RS06120, SA5_RS05075, SA5_RS06860, SA5_RS05555, SA5_RS06905, SA5_RS06790, SA5_RS06110, SA5_RS06895, SA5_RS06945, SA5_RS11425, SA5_RS07095, SA5_RS09485, SA5_RS10440, SA5_RS11430, SA5_RS17210, SA5_RS06880, SA5_RS18640, SA5_RS06885, SA5_RS10625, SA5_RS17540, SA5_RS09840, SA5_RS06850, SA5_RS17335, SA5_RS06820, SA5_RS15510, SA5_RS06130, SA5_RS17370, SA5_RS19665, SA5_RS06845, SA5_RS10795, SA5_RS06825, SA5_RS06915, SA5_RS17365, SA5_RS18645, SA5_RS04795, SA5_RS14220, SA5_RS17410, SA5_RS06795, SA5_RS06910, SA5_RS06275, SA5_RS06830, SA5_RS09035, SA5_RS14430, SA5_RS06840, SA5_RS05040, SA5_RS06960, SA5_RS06075, SA5_RS06865, SA5_RS06950, SA5_RS05550, SA5_RS18650, SA5_RS10370, SA5_RS06900, SA5_RS06890, SA5_RS05425, SA5_RS08815, SA5_RS05860, SA5_RS06530, SA5_RS15170, SA5_RS06835, SA5_RS06940, SA5_RS06920, SA5_RS11805, SA5_RS05585, SA5_RS05580, SA5_RS06955, SA5_RS13570, SA5_RS13400, SA5_RS04955, SA5_RS12165, SA5_RS15175, SA5_RS06070, SA5_RS11810

Subsystem: Exchange/demand reaction